One subsystem of . (ModelSEED/MicrobiomeNotebooks), a genome-scale metabolic model of Alistipes indistinctus YIT 12060: 15 reactions and 14 genes.
The model file names no subsystems; reactions are grouped by the subsystem or pathway that their identifiers have in BiGG, VMH, KEGG or MetaCyc, so a group may be only a fragment of its pathway.

reaction | equation | compartment | EC | gene rule | PMID
NAD+ phosphohydrolase | H2O + NAD → AMP + 2 H+ + Nicotinamide ribonucleotide | cytosol | 3.6.1.22, 3.6.1.9 | KIHMBJ_04635 | -
Nicotinamide ribonucleotide phosphohydrolase | H2O + Nicotinamide ribonucleotide → Phosphate + N-Ribosylnicotinamide | cytosol | 3.1.3.5 | KIHMBJ_05940 or KIHMBJ_05990 | -
N-Ribosylnicotinamide:orthophosphate ribosyltransferase | Phosphate + N-Ribosylnicotinamide ⇌ H+ + Nicotinamide + Ribose 1-phosphate | cytosol | 2.4.2.1 | KIHMBJ_07655 or KIHMBJ_11810 | -
Nicotinate D-ribonucleoside:orthophosphate ribosyltransferase | Phosphate + Nicotinate D-ribonucleoside ⇌ H+ + Niacin + Ribose 1-phosphate | cytosol | 2.4.2.1 | KIHMBJ_07655 or KIHMBJ_11810 | -
Nicotinate D-ribonucleotide:diphosphate phosphoribosyltransferase | PRPP + Niacin → PPi + Nicotinate ribonucleotide | cytosol | 2.4.2.11 | - | -
Nicotinate D-ribonucleotide phosphohydrolase | H2O + Nicotinate ribonucleotide → Phosphate + Nicotinate D-ribonucleoside | cytosol | 3.1.3.5 | KIHMBJ_05940 or KIHMBJ_05990 or KIHMBJ_03985 | -
Nicotinamide-D-ribonucleotide amidohydrolase | H2O + Nicotinamide ribonucleotide ⇌ NH3 + Nicotinate ribonucleotide | cytosol | 3.5.1.42 | KIHMBJ_10995 | -
ATP:nicotinamide-nucleotide adenylyltransferase | ATP + Nicotinate ribonucleotide ⇌ PPi + Deamido-NAD | cytosol | 2.7.7.1, 2.7.7.18 | KIHMBJ_00475 | -
Deamido-NAD+:L-glutamine amido-ligase (AMP-forming) | H2O + ATP + L-Glutamine + Deamido-NAD → NAD + PPi + AMP + L-Glutamate + 2 H+ | cytosol | 6.3.5.1 | KIHMBJ_02005 or KIHMBJ_04280 | -
deamido-NAD+:ammonia ligase (AMP-forming) | ATP + NH3 + Deamido-NAD → NAD + PPi + AMP + 2 H+ | cytosol | 6.3.1.5, 6.3.5.1 | KIHMBJ_02005 or KIHMBJ_04280 | -
ATP:nicotinamide-nucleotide adenylyltransferase | ATP + Nicotinamide ribonucleotide → NAD + PPi | cytosol | 2.7.7.1, 2.7.7.18 | KIHMBJ_00475 | -
ATP:NAD+ 2'-phosphotransferase | ATP + NAD ⇌ NADP + ADP + H+ | cytosol | 2.7.1.23 | KIHMBJ_03115 | -
L-aspartate:oxygen oxidoreductase | O2 + L-Aspartate → H2O2 + H+ + Iminoaspartate | cytosol | 1.4.3.16 | KIHMBJ_03960 | -
glycerone phosphate:iminosuccinate alkyltransferase (cyclizing) | Glycerone-phosphate + Iminoaspartate → 2 H2O + Phosphate + Quinolinate | cytosol | 2.5.1.72 | KIHMBJ_07675 | -
Nicotinate-nucleotide:pyrophosphate phosphoribosyltransferase (carboxylating) | H+ + PRPP + Quinolinate → CO2 + PPi + Nicotinate ribonucleotide | cytosol | 2.4.2.19 | KIHMBJ_04870 | -

Subsystem: Nicotinate and nicotinamide metabolism